Cofactor and Prosthetic Group Biosynthesis, FeS clusters metabolism in Pseudomonas putida KT2440
Subsystem of prepared_model (Unsaif/metabolic_modelling_advancements), a genome-scale metabolic model of Pseudomonas putida KT2440. It holds 3 reactions and 5 genes.
The model file names no subsystems; reactions are grouped by the subsystem or pathway that their identifiers have in BiGG, VMH, KEGG or MetaCyc, so a group may be only a fragment of its pathway.

1. ISC 2Fe 2S Synthesis (I2FE2SSfdx)
   2 Ferredoxin oxided form 2Fe 2S + 2 Fe2+ + 2 IscS with bound sulfur + IscU scaffold protein -> 2 Ferredoxin oxided form 2Fe 2S + 4 H+ + 2 IscS sulfur acceptor protein + IscU with bound [2Fe-2S] cluster  (cytosol)
   Genes: fdx and iscA and (iscS-I or iscS-II) and iscU

2. ISC 2Fe 2S Synthesis II (I2FE2SS2fdx)
   2 Ferredoxin oxided form 2Fe 2S + 2 Fe2+ + 2 IscS with bound sulfur + IscU with bound [2Fe-2S] cluster -> 2 Ferredoxin oxided form 2Fe 2S + 4 H+ + 2 IscS sulfur acceptor protein + IscU with two bound [2Fe-2S] clusters  (cytosol)
   Genes: fdx and iscA and (iscS-I or iscS-II) and iscU

3. ISC 4Fe 4S Reduction (I4FE4SRfdx)
   2 Ferredoxin oxided form 2Fe 2S + 4 H+ + IscU with two bound [2Fe-2S] clusters -> 2 Ferredoxin oxided form 2Fe 2S + IscU with bound [4Fe-4S] cluster  (cytosol)
   Genes: fdx and iscU